One subsystem of filtered-Reactions.tbl (DriesClose/Validation-PaRMMoSaHN), a genome-scale metabolic model of an organism or community that the file does not name: 3 reactions and 1 gene.

reaction | equation | compartment | EC | gene rule | PMID
L-Leucine:2-oxoglutarate aminotransferase | 2-Oxoglutarate + L-Leucine ⇌ L-Glutamate + 4MOP | cytosol | 2.6.1.42 | EABAIN_06920 | -
L-Valine:2-oxoglutarate aminotransferase | 2-Oxoglutarate + L-Valine ⇌ L-Glutamate + 3-Methyl-2-oxobutanoate | cytosol | 2.6.1.42 | EABAIN_06920 | -
L-Isoleucine:2-oxoglutarate aminotransferase | 2-Oxoglutarate + L-Isoleucine ⇌ L-Glutamate + 3MOP | cytosol | 2.6.1.42 | EABAIN_06920 | -

Subsystem: PWY-8184